A KEGG organism pathway
Organism: Kangiella aquimarina (Prokaryotes > Bacteria > other Gammaproteobacteria > Kangiella)
Projected from a reference pathway through KEGG orthologs, so not all of it need apply to this organism.
Only part of this genome's gene assignments is listed here. (part 1 of 6)

Reaction sequence 1:
1. Acetyl-[acyl-carrier protein] + Malonyl-[acyl-carrier protein] <=> Acetoacetyl-[acp]. Acetyl-[acyl-carrier protein] + Malonyl-[acyl-carrier protein] <=> Acetoacetyl-[acp] + CO2 + Acyl-carrier protein (R04355, EC 2.3.1.179, 2.3.1.41). Catalysed by 3-oxoacyl-[acyl-carrier-protein] synthase I: SR900_02080, fabB (SR900_04415); 3-oxoacyl-[acyl-carrier-protein] synthase II: SR900_02065, fabF (SR900_08605).
2. Acetoacetyl-[acp] <=> (3R)-3-Hydroxybutanoyl-[acyl-carrier protein]. (3R)-3-Hydroxybutanoyl-[acyl-carrier protein] + NADP+ <=> Acetoacetyl-[acp] + NADPH + H+ (R04533, EC 1.1.1.100). Catalysed by 3-oxoacyl-[acyl-carrier protein] reductase: SR900_00145, fabG (SR900_02070), fabG (SR900_08615).
3. (3R)-3-Hydroxybutanoyl-[acyl-carrier protein] <=> But-2-enoyl-[acyl-carrier protein]. (3R)-3-Hydroxybutanoyl-[acyl-carrier protein] <=> But-2-enoyl-[acyl-carrier protein] + H2O (R04428, EC 4.2.1.59). Catalysed by 3-hydroxyacyl-[acyl-carrier protein] dehydratase / trans-2-decenoyl-[acyl-carrier protein] isomerase: fabA (SR900_04420); 3-hydroxyacyl-[acyl-carrier-protein] dehydratase: fabZ (SR900_05365).
4. But-2-enoyl-[acyl-carrier protein] <=> Butyryl-[acp]. Butyryl-[acp] + NAD+ <=> But-2-enoyl-[acyl-carrier protein] + NADH + H+ (R04429, EC 1.3.1.9). Catalysed by enoyl-[acyl-carrier protein] reductase / trans-2-enoyl-CoA reductase (NAD+): fabV (SR900_11580).
5. Butyryl-[acp] + Malonyl-[acyl-carrier protein] <=> 3-Oxohexanoyl-[acp]. Butyryl-[acp] + Malonyl-[acyl-carrier protein] <=> 3-Oxohexanoyl-[acp] + CO2 + Acyl-carrier protein (R04952, EC 2.3.1.179, 2.3.1.41). Catalysed by 3-oxoacyl-[acyl-carrier-protein] synthase I: SR900_02080, fabB; 3-oxoacyl-[acyl-carrier-protein] synthase II: SR900_02065, fabF.
6. 3-Oxohexanoyl-[acp] <=> (3R)-3-Hydroxyhexanoyl-[acyl-carrier protein]. (3R)-3-Hydroxyhexanoyl-[acyl-carrier protein] + NADP+ <=> 3-Oxohexanoyl-[acp] + NADPH + H+ (R04953, EC 1.1.1.100). Catalysed by 3-oxoacyl-[acyl-carrier protein] reductase: SR900_00145, fabG.
7. (3R)-3-Hydroxyhexanoyl-[acyl-carrier protein] <=> trans-Hex-2-enoyl-[acp]. (3R)-3-Hydroxyhexanoyl-[acyl-carrier protein] <=> trans-Hex-2-enoyl-[acp] + H2O (R04954, EC 4.2.1.59). Catalysed by 3-hydroxyacyl-[acyl-carrier protein] dehydratase / trans-2-decenoyl-[acyl-carrier protein] isomerase: fabA; 3-hydroxyacyl-[acyl-carrier-protein] dehydratase: fabZ.
8. trans-Hex-2-enoyl-[acp] <=> Hexanoyl-[acp]. Hexanoyl-[acp] + NAD+ <=> trans-Hex-2-enoyl-[acp] + NADH + H+ (R04955, EC 1.3.1.9). Catalysed by enoyl-[acyl-carrier protein] reductase / trans-2-enoyl-CoA reductase (NAD+): fabV.
9. Hexanoyl-[acp] + Malonyl-[acyl-carrier protein] <=> 3-Oxooctanoyl-[acp]. Hexanoyl-[acp] + Malonyl-[acyl-carrier protein] <=> 3-Oxooctanoyl-[acp] + CO2 + Acyl-carrier protein (R04957, EC 2.3.1.179, 2.3.1.41). Catalysed by 3-oxoacyl-[acyl-carrier-protein] synthase I: SR900_02080, fabB; 3-oxoacyl-[acyl-carrier-protein] synthase II: SR900_02065, fabF.
10. 3-Oxooctanoyl-[acp] <=> (3R)-3-Hydroxyoctanoyl-[acyl-carrier protein]. (3R)-3-Hydroxyoctanoyl-[acyl-carrier protein] + NADP+ <=> 3-Oxooctanoyl-[acp] + NADPH + H+ (R04536, EC 1.1.1.100). Catalysed by 3-oxoacyl-[acyl-carrier protein] reductase: SR900_00145, fabG.
11. (3R)-3-Hydroxyoctanoyl-[acyl-carrier protein] <=> trans-Oct-2-enoyl-[acp]. (3R)-3-Hydroxyoctanoyl-[acyl-carrier protein] <=> trans-Oct-2-enoyl-[acp] + H2O (R04537, EC 4.2.1.59). Catalysed by 3-hydroxyacyl-[acyl-carrier protein] dehydratase / trans-2-decenoyl-[acyl-carrier protein] isomerase: fabA; 3-hydroxyacyl-[acyl-carrier-protein] dehydratase: fabZ.
12. trans-Oct-2-enoyl-[acp] <=> Octanoyl-[acp]. Octanoyl-[acp] + NAD+ <=> trans-Oct-2-enoyl-[acp] + NADH + H+ (R04958, EC 1.3.1.9). Catalysed by enoyl-[acyl-carrier protein] reductase / trans-2-enoyl-CoA reductase (NAD+): fabV.
13. Octanoyl-[acp] + Malonyl-[acyl-carrier protein] <=> 3-Oxodecanoyl-[acp]. Octanoyl-[acp] + Malonyl-[acyl-carrier protein] <=> 3-Oxodecanoyl-[acp] + CO2 + Acyl-carrier protein (R04960, EC 2.3.1.179, 2.3.1.41). Catalysed by 3-oxoacyl-[acyl-carrier-protein] synthase I: SR900_02080, fabB; 3-oxoacyl-[acyl-carrier-protein] synthase II: SR900_02065, fabF.
14. 3-Oxodecanoyl-[acp] <=> (3R)-3-Hydroxydecanoyl-[acyl-carrier protein]. (3R)-3-Hydroxydecanoyl-[acyl-carrier protein] + NADP+ <=> 3-Oxodecanoyl-[acp] + NADPH (R04534, EC 1.1.1.100). Catalysed by 3-oxoacyl-[acyl-carrier protein] reductase: SR900_00145, fabG.
15. (3R)-3-Hydroxydecanoyl-[acyl-carrier protein] <=> trans-Dec-2-enoyl-[acp]. (3R)-3-Hydroxydecanoyl-[acyl-carrier protein] <=> trans-Dec-2-enoyl-[acp] + H2O (R04535, EC 4.2.1.59). Catalysed by 3-hydroxyacyl-[acyl-carrier protein] dehydratase / trans-2-decenoyl-[acyl-carrier protein] isomerase: fabA; 3-hydroxyacyl-[acyl-carrier-protein] dehydratase: fabZ.
16. trans-Dec-2-enoyl-[acp] <=> Decanoyl-[acp]. Decanoyl-[acp] + NAD+ <=> trans-Dec-2-enoyl-[acp] + NADH + H+ (R04961, EC 1.3.1.9). Catalysed by enoyl-[acyl-carrier protein] reductase / trans-2-enoyl-CoA reductase (NAD+): fabV.
17. Decanoyl-[acp] + Malonyl-[acyl-carrier protein] <=> 3-Oxododecanoyl-[acp]. Decanoyl-[acp] + Malonyl-[acyl-carrier protein] <=> 3-Oxododecanoyl-[acp] + CO2 + Acyl-carrier protein (R04963, EC 2.3.1.179, 2.3.1.41). Catalysed by 3-oxoacyl-[acyl-carrier-protein] synthase I: SR900_02080, fabB; 3-oxoacyl-[acyl-carrier-protein] synthase II: SR900_02065, fabF.
18. 3-Oxododecanoyl-[acp] <=> (3R)-3-Hydroxydodecanoyl-[acyl-carrier protein]. (3R)-3-Hydroxydodecanoyl-[acyl-carrier protein] + NADP+ <=> 3-Oxododecanoyl-[acp] + NADPH + H+ (R04964, EC 1.1.1.100). Catalysed by 3-oxoacyl-[acyl-carrier protein] reductase: SR900_00145, fabG.
19. (3R)-3-Hydroxydodecanoyl-[acyl-carrier protein] <=> trans-Dodec-2-enoyl-[acp]. (3R)-3-Hydroxydodecanoyl-[acyl-carrier protein] <=> trans-Dodec-2-enoyl-[acp] + H2O (R04965, EC 4.2.1.59). Catalysed by 3-hydroxyacyl-[acyl-carrier protein] dehydratase / trans-2-decenoyl-[acyl-carrier protein] isomerase: fabA; 3-hydroxyacyl-[acyl-carrier-protein] dehydratase: fabZ.
20. trans-Dodec-2-enoyl-[acp] <=> Dodecanoyl-[acyl-carrier protein]. Dodecanoyl-[acyl-carrier protein] + NAD+ <=> trans-Dodec-2-enoyl-[acp] + NADH + H+ (R04724, EC 1.3.1.9). Catalysed by enoyl-[acyl-carrier protein] reductase / trans-2-enoyl-CoA reductase (NAD+): fabV.
21. Dodecanoyl-[acyl-carrier protein] + Malonyl-[acyl-carrier protein] <=> 3-Oxotetradecanoyl-[acp]. Dodecanoyl-[acyl-carrier protein] + Malonyl-[acyl-carrier protein] <=> 3-Oxotetradecanoyl-[acp] + CO2 + Acyl-carrier protein (R04726, EC 2.3.1.179, 2.3.1.41). Catalysed by 3-oxoacyl-[acyl-carrier-protein] synthase I: SR900_02080, fabB; 3-oxoacyl-[acyl-carrier-protein] synthase II: SR900_02065, fabF.
22. 3-Oxotetradecanoyl-[acp] <=> (3R)-3-Hydroxytetradecanoyl-[acyl-carrier protein]. (3R)-3-Hydroxytetradecanoyl-[acyl-carrier protein] + NADP+ <=> 3-Oxotetradecanoyl-[acp] + NADPH + H+ (R04566, EC 1.1.1.100). Catalysed by 3-oxoacyl-[acyl-carrier protein] reductase: SR900_00145, fabG.
23. (3R)-3-Hydroxytetradecanoyl-[acyl-carrier protein] <=> trans-Tetradec-2-enoyl-[acp]. (3R)-3-Hydroxytetradecanoyl-[acyl-carrier protein] <=> trans-Tetradec-2-enoyl-[acp] + H2O (R04568, EC 4.2.1.59). Catalysed by 3-hydroxyacyl-[acyl-carrier protein] dehydratase / trans-2-decenoyl-[acyl-carrier protein] isomerase: fabA; 3-hydroxyacyl-[acyl-carrier-protein] dehydratase: fabZ.
24. trans-Tetradec-2-enoyl-[acp] <=> Tetradecanoyl-[acp]. Tetradecanoyl-[acp] + NAD+ <=> trans-Tetradec-2-enoyl-[acp] + NADH + H+ (R04966, EC 1.3.1.9). Catalysed by enoyl-[acyl-carrier protein] reductase / trans-2-enoyl-CoA reductase (NAD+): fabV.
25. Tetradecanoyl-[acp] + Malonyl-[acyl-carrier protein] <=> 3-Oxohexadecanoyl-[acp]. Tetradecanoyl-[acp] + Malonyl-[acyl-carrier protein] <=> 3-Oxohexadecanoyl-[acp] + CO2 + Acyl-carrier protein (R04968, EC 2.3.1.179, 2.3.1.41). Catalysed by 3-oxoacyl-[acyl-carrier-protein] synthase I: SR900_02080, fabB; 3-oxoacyl-[acyl-carrier-protein] synthase II: SR900_02065, fabF.
26. 3-Oxohexadecanoyl-[acp] <=> (3R)-3-Hydroxypalmitoyl-[acyl-carrier protein]. (3R)-3-Hydroxypalmitoyl-[acyl-carrier protein] + NADP+ <=> 3-Oxohexadecanoyl-[acp] + NADPH + H+ (R04543, EC 1.1.1.100). Catalysed by 3-oxoacyl-[acyl-carrier protein] reductase: SR900_00145, fabG.
27. (3R)-3-Hydroxypalmitoyl-[acyl-carrier protein] <=> trans-Hexadec-2-enoyl-[acp]. (3R)-3-Hydroxypalmitoyl-[acyl-carrier protein] <=> trans-Hexadec-2-enoyl-[acp] + H2O (R04544, EC 4.2.1.59). Catalysed by 3-hydroxyacyl-[acyl-carrier protein] dehydratase / trans-2-decenoyl-[acyl-carrier protein] isomerase: fabA; 3-hydroxyacyl-[acyl-carrier-protein] dehydratase: fabZ.
28. trans-Hexadec-2-enoyl-[acp] <=> Hexadecanoyl-[acp]. Hexadecanoyl-[acp] + NAD+ <=> trans-Hexadec-2-enoyl-[acp] + NADH + H+ (R04969, EC 1.3.1.9). Catalysed by enoyl-[acyl-carrier protein] reductase / trans-2-enoyl-CoA reductase (NAD+): fabV.

Reaction sequence 2 (genes listed for only part of it):
1. Palmitoyl-CoA <=> trans-Hexadec-2-enoyl-CoA. Reaction R01279.
2. trans-Hexadec-2-enoyl-CoA <=> (S)-3-Hydroxyhexadecanoyl-CoA. (S)-3-Hydroxyhexadecanoyl-CoA <=> trans-Hexadec-2-enoyl-CoA + H2O (R04738, EC 4.2.1.17). Catalysed by 3-hydroxyacyl-CoA dehydrogenase / enoyl-CoA hydratase / 3-hydroxybutyryl-CoA epimerase: fadJ (SR900_04960); 3-hydroxyacyl-CoA dehydrogenase / enoyl-CoA hydratase / 3-hydroxybutyryl-CoA epimerase / enoyl-CoA isomerase: fadB (SR900_01750).
3. (S)-3-Hydroxyhexadecanoyl-CoA <=> 3-Oxopalmitoyl-CoA. (S)-3-Hydroxyhexadecanoyl-CoA + NAD+ <=> 3-Oxopalmitoyl-CoA + NADH + H+ (R04737, EC 1.1.1.35). Catalysed by 3-hydroxyacyl-CoA dehydrogenase / enoyl-CoA hydratase / 3-hydroxybutyryl-CoA epimerase: fadJ; 3-hydroxyacyl-CoA dehydrogenase / enoyl-CoA hydratase / 3-hydroxybutyryl-CoA epimerase / enoyl-CoA isomerase: fadB.
4. 3-Oxopalmitoyl-CoA <=> Tetradecanoyl-CoA + Acetyl-CoA. Tetradecanoyl-CoA + Acetyl-CoA <=> CoA + 3-Oxopalmitoyl-CoA (R03991, EC 2.3.1.16). Catalysed by acetyl-CoA acyltransferase: fadA (SR900_01745), fadI (SR900_04955).
5. Tetradecanoyl-CoA <=> trans-Tetradec-2-enoyl-CoA. Reaction R03990.
6. trans-Tetradec-2-enoyl-CoA <=> (S)-3-Hydroxytetradecanoyl-CoA. (S)-3-Hydroxytetradecanoyl-CoA <=> trans-Tetradec-2-enoyl-CoA + H2O (R04740, EC 4.2.1.17). Catalysed by 3-hydroxyacyl-CoA dehydrogenase / enoyl-CoA hydratase / 3-hydroxybutyryl-CoA epimerase: fadJ; 3-hydroxyacyl-CoA dehydrogenase / enoyl-CoA hydratase / 3-hydroxybutyryl-CoA epimerase / enoyl-CoA isomerase: fadB.
7. (S)-3-Hydroxytetradecanoyl-CoA <=> 3-Oxotetradecanoyl-CoA. (S)-3-Hydroxytetradecanoyl-CoA + NAD+ <=> 3-Oxotetradecanoyl-CoA + NADH (R04739, EC 1.1.1.35). Catalysed by 3-hydroxyacyl-CoA dehydrogenase / enoyl-CoA hydratase / 3-hydroxybutyryl-CoA epimerase: fadJ; 3-hydroxyacyl-CoA dehydrogenase / enoyl-CoA hydratase / 3-hydroxybutyryl-CoA epimerase / enoyl-CoA isomerase: fadB.
8. 3-Oxotetradecanoyl-CoA <=> Lauroyl-CoA + Acetyl-CoA. Lauroyl-CoA + Acetyl-CoA <=> CoA + 3-Oxotetradecanoyl-CoA (R03858, EC 2.3.1.16). Catalysed by acetyl-CoA acyltransferase: fadA, fadI.
9. Lauroyl-CoA <=> 2-trans-Dodecenoyl-CoA. Reaction R03857.
10. 2-trans-Dodecenoyl-CoA <=> (S)-3-Hydroxydodecanoyl-CoA. (S)-3-Hydroxydodecanoyl-CoA <=> 2-trans-Dodecenoyl-CoA + H2O (R04170, EC 4.2.1.17). Catalysed by 3-hydroxyacyl-CoA dehydrogenase / enoyl-CoA hydratase / 3-hydroxybutyryl-CoA epimerase: fadJ; 3-hydroxyacyl-CoA dehydrogenase / enoyl-CoA hydratase / 3-hydroxybutyryl-CoA epimerase / enoyl-CoA isomerase: fadB.
11. (S)-3-Hydroxydodecanoyl-CoA <=> 3-Oxododecanoyl-CoA. (S)-3-Hydroxydodecanoyl-CoA + NAD+ <=> 3-Oxododecanoyl-CoA + NADH + H+ (R04741, EC 1.1.1.35). Catalysed by 3-hydroxyacyl-CoA dehydrogenase / enoyl-CoA hydratase / 3-hydroxybutyryl-CoA epimerase: fadJ; 3-hydroxyacyl-CoA dehydrogenase / enoyl-CoA hydratase / 3-hydroxybutyryl-CoA epimerase / enoyl-CoA isomerase: fadB.
12. 3-Oxododecanoyl-CoA <=> Decanoyl-CoA + Acetyl-CoA. Decanoyl-CoA + Acetyl-CoA <=> CoA + 3-Oxododecanoyl-CoA (R04742, EC 2.3.1.16). Catalysed by acetyl-CoA acyltransferase: fadA, fadI.
13. Decanoyl-CoA <=> trans-Dec-2-enoyl-CoA. Reaction R04754.
14. trans-Dec-2-enoyl-CoA <=> (S)-Hydroxydecanoyl-CoA. (S)-Hydroxydecanoyl-CoA <=> trans-Dec-2-enoyl-CoA + H2O (R04744, EC 4.2.1.17). Catalysed by 3-hydroxyacyl-CoA dehydrogenase / enoyl-CoA hydratase / 3-hydroxybutyryl-CoA epimerase: fadJ; 3-hydroxyacyl-CoA dehydrogenase / enoyl-CoA hydratase / 3-hydroxybutyryl-CoA epimerase / enoyl-CoA isomerase: fadB.
15. (S)-Hydroxydecanoyl-CoA <=> 3-Oxodecanoyl-CoA. Reaction R04743.
16. 3-Oxodecanoyl-CoA <=> Octanoyl-CoA + Acetyl-CoA. Octanoyl-CoA + Acetyl-CoA <=> CoA + 3-Oxodecanoyl-CoA (R03778, EC 2.3.1.16). Catalysed by acetyl-CoA acyltransferase: fadA, fadI.
17. Octanoyl-CoA <=> trans-Oct-2-enoyl-CoA. Reaction R03777.
18. trans-Oct-2-enoyl-CoA <=> (S)-3-Hydroxyoctanoyl-CoA. (S)-3-Hydroxyoctanoyl-CoA <=> trans-Oct-2-enoyl-CoA + H2O (R04746, EC 4.2.1.17). Catalysed by 3-hydroxyacyl-CoA dehydrogenase / enoyl-CoA hydratase / 3-hydroxybutyryl-CoA epimerase: fadJ; 3-hydroxyacyl-CoA dehydrogenase / enoyl-CoA hydratase / 3-hydroxybutyryl-CoA epimerase / enoyl-CoA isomerase: fadB.
19. (S)-3-Hydroxyoctanoyl-CoA <=> 3-Oxooctanoyl-CoA. (S)-3-Hydroxyoctanoyl-CoA + NAD+ <=> 3-Oxooctanoyl-CoA + NADH + H+ (R04745, EC 1.1.1.35). Catalysed by 3-hydroxyacyl-CoA dehydrogenase / enoyl-CoA hydratase / 3-hydroxybutyryl-CoA epimerase: fadJ; 3-hydroxyacyl-CoA dehydrogenase / enoyl-CoA hydratase / 3-hydroxybutyryl-CoA epimerase / enoyl-CoA isomerase: fadB.
20. 3-Oxooctanoyl-CoA <=> Hexanoyl-CoA + Acetyl-CoA. Hexanoyl-CoA + Acetyl-CoA <=> CoA + 3-Oxooctanoyl-CoA (R04747, EC 2.3.1.16). Catalysed by acetyl-CoA acyltransferase: fadA, fadI.
21. Hexanoyl-CoA <=> trans-Hex-2-enoyl-CoA. Hexanoyl-CoA + FAD <=> trans-Hex-2-enoyl-CoA + FADH2 (R04751, EC 1.3.8.1). Catalysed by butyryl-CoA dehydrogenase: SR900_09255.
22. trans-Hex-2-enoyl-CoA <=> (S)-Hydroxyhexanoyl-CoA. (S)-Hydroxyhexanoyl-CoA <=> trans-Hex-2-enoyl-CoA + H2O (R04749, EC 4.2.1.17). Catalysed by 3-hydroxyacyl-CoA dehydrogenase / enoyl-CoA hydratase / 3-hydroxybutyryl-CoA epimerase: fadJ; 3-hydroxyacyl-CoA dehydrogenase / enoyl-CoA hydratase / 3-hydroxybutyryl-CoA epimerase / enoyl-CoA isomerase: fadB.
23. (S)-Hydroxyhexanoyl-CoA <=> 3-Oxohexanoyl-CoA. (S)-Hydroxyhexanoyl-CoA + NAD+ <=> 3-Oxohexanoyl-CoA + NADH + H+ (R04748, EC 1.1.1.35). Catalysed by 3-hydroxyacyl-CoA dehydrogenase / enoyl-CoA hydratase / 3-hydroxybutyryl-CoA epimerase: fadJ; 3-hydroxyacyl-CoA dehydrogenase / enoyl-CoA hydratase / 3-hydroxybutyryl-CoA epimerase / enoyl-CoA isomerase: fadB.
24. 3-Oxohexanoyl-CoA <=> Butanoyl-CoA + Acetyl-CoA. Acetyl-CoA + Butanoyl-CoA <=> CoA + 3-Oxohexanoyl-CoA (R01177, EC 2.3.1.16, 2.3.1.9). Catalysed by acetyl-CoA C-acetyltransferase: SR900_09250; acetyl-CoA acyltransferase: fadA, fadI.
25. Butanoyl-CoA <=> Crotonoyl-CoA. Butanoyl-CoA + FAD <=> FADH2 + Crotonoyl-CoA (R01175, EC 1.3.8.1). Catalysed by butyryl-CoA dehydrogenase: SR900_09255.
26. Crotonoyl-CoA <=> (S)-3-Hydroxybutanoyl-CoA. (S)-3-Hydroxybutanoyl-CoA <=> Crotonoyl-CoA + H2O (R03026, EC 4.2.1.17). Catalysed by 3-hydroxyacyl-CoA dehydrogenase / enoyl-CoA hydratase / 3-hydroxybutyryl-CoA epimerase: fadJ; 3-hydroxyacyl-CoA dehydrogenase / enoyl-CoA hydratase / 3-hydroxybutyryl-CoA epimerase / enoyl-CoA isomerase: fadB.
27. (S)-3-Hydroxybutanoyl-CoA <=> Acetoacetyl-CoA. (S)-3-Hydroxybutanoyl-CoA + NAD+ <=> Acetoacetyl-CoA + NADH + H+ (R01975, EC 1.1.1.35). Catalysed by 3-hydroxyacyl-CoA dehydrogenase / enoyl-CoA hydratase / 3-hydroxybutyryl-CoA epimerase: fadJ; 3-hydroxyacyl-CoA dehydrogenase / enoyl-CoA hydratase / 3-hydroxybutyryl-CoA epimerase / enoyl-CoA isomerase: fadB.
28. Acetoacetyl-CoA <=> Acetyl-CoA. 2 Acetyl-CoA <=> CoA + Acetoacetyl-CoA (R00238, EC 2.3.1.16, 2.3.1.9). Catalysed by acetyl-CoA C-acetyltransferase: SR900_09250; acetyl-CoA acyltransferase: fadA, fadI.

Reaction sequence 3 (genes listed for only part of it):
1. GTP <=> Formamidopyrimidine nucleoside triphosphate. GTP + H2O <=> Formamidopyrimidine nucleoside triphosphate (R00428, EC 3.5.4.16). Catalysed by GTP cyclohydrolase IA: folE (SR900_06420).
2. Formamidopyrimidine nucleoside triphosphate <=> 2,5-Diaminopyrimidine nucleoside triphosphate. Formamidopyrimidine nucleoside triphosphate + H2O <=> 2,5-Diaminopyrimidine nucleoside triphosphate + Formate (R05046, EC 3.5.4.16). Catalysed by GTP cyclohydrolase IA: folE.
3. 2,5-Diaminopyrimidine nucleoside triphosphate <=> 2,5-Diamino-6-(5'-triphosphoryl-3',4'-trihydroxy-2'-oxopentyl)-amino-4-oxopyrimidine (R05048, EC 3.5.4.16). Catalysed by GTP cyclohydrolase IA: folE.
4. 2,5-Diamino-6-(5'-triphosphoryl-3',4'-trihydroxy-2'-oxopentyl)-amino-4-oxopyrimidine <=> 7,8-Dihydroneopterin 3'-triphosphate. 7,8-Dihydroneopterin 3'-triphosphate + H2O <=> 2,5-Diamino-6-(5'-triphosphoryl-3',4'-trihydroxy-2'-oxopentyl)-amino-4-oxopyrimidine (R04639, EC 3.5.4.16). Catalysed by GTP cyclohydrolase IA: folE.
5. 7,8-Dihydroneopterin 3'-triphosphate <=> Dihydroneopterin phosphate. Reaction R04638.
6. Dihydroneopterin phosphate <=> 7,8-Dihydroneopterin. Reaction R04621.
- Alternative to steps 5-6: 7,8-Dihydroneopterin 3'-triphosphate <=> 7,8-Dihydroneopterin. 7,8-Dihydroneopterin 3'-triphosphate + 3 H2O <=> 7,8-Dihydroneopterin + 3 Orthophosphate (R04620, EC 3.1.3.1). Catalysed by alkaline phosphatase: SR900_09430, SR900_09435.
7. 7,8-Dihydroneopterin <=> 6-(Hydroxymethyl)-7,8-dihydropterin. 7,8-Dihydroneopterin <=> Glycolaldehyde + 6-(Hydroxymethyl)-7,8-dihydropterin (R03504, EC 4.1.2.25). Catalysed by 7,8-dihydroneopterin aldolase/epimerase/oxygenase: folB (SR900_04070).
8. 6-(Hydroxymethyl)-7,8-dihydropterin <=> 6-Hydroxymethyl-7,8-dihydropterin diphosphate. ATP + 6-(Hydroxymethyl)-7,8-dihydropterin <=> AMP + 6-Hydroxymethyl-7,8-dihydropterin diphosphate (R03503, EC 2.7.6.3). Catalysed by 2-amino-4-hydroxy-6-hydroxymethyldihydropteridine diphosphokinase: folK (SR900_00315), folK (SR900_04075).
9. From the product of step 7: 6-(Hydroxymethyl)-7,8-dihydropterin <=> Dihydropteroate. 6-(Hydroxymethyl)-7,8-dihydropterin + 4-Aminobenzoate <=> Dihydropteroate + H2O (R03066, EC 2.5.1.15). Catalysed by dihydropteroate synthase: folP (SR900_03120).
10. From the product of step 8: 6-Hydroxymethyl-7,8-dihydropterin diphosphate <=> Dihydropteroate. 6-Hydroxymethyl-7,8-dihydropterin diphosphate + 4-Aminobenzoate <=> Diphosphate + Dihydropteroate (R03067, EC 2.5.1.15). Catalysed by dihydropteroate synthase: folP.
11. Dihydropteroate <=> Dihydrofolate. ATP + Dihydropteroate + L-Glutamate <=> ADP + Orthophosphate + Dihydrofolate (R02237, EC 6.3.2.12, 6.3.2.17). Catalysed by dihydrofolate synthase / folylpolyglutamate synthase: folC (SR900_07310).
12. Dihydrofolate <=> Tetrahydrofolate. Tetrahydrofolate + NAD+ <=> Dihydrofolate + NADH + H+ (R00936, EC 1.5.1.3). Catalysed by dihydrofolate reductase: folA (SR900_02725). Alternatively: Tetrahydrofolate + NADP+ <=> Dihydrofolate + NADPH + H+ (R00939, EC 1.5.1.3). Catalysed by dihydrofolate reductase: folA.

Reaction sequence 4:
1. 5-Phospho-alpha-D-ribose 1-diphosphate + L-Glutamine <=> 5-Phosphoribosylamine. 5-Phosphoribosylamine + Diphosphate + L-Glutamate <=> L-Glutamine + 5-Phospho-alpha-D-ribose 1-diphosphate + H2O (R01072, EC 2.4.2.14). Catalysed by amidophosphoribosyltransferase: purF (SR900_07325).
2. 5-Phosphoribosylamine <=> 5'-Phosphoribosylglycinamide. ATP + 5-Phosphoribosylamine + Glycine <=> ADP + Orthophosphate + 5'-Phosphoribosylglycinamide (R04144, EC 6.3.4.13). Catalysed by phosphoribosylamine---glycine ligase: purD (SR900_00835).
3. 5'-Phosphoribosylglycinamide <=> 5'-Phosphoribosyl-N-formylglycinamide. 10-Formyltetrahydrofolate + 5'-Phosphoribosylglycinamide <=> Tetrahydrofolate + 5'-Phosphoribosyl-N-formylglycinamide (R04325, EC 2.1.2.2). Catalysed by phosphoribosylglycinamide formyltransferase 1: purN (SR900_09890). Alternatively: Formate + ATP + 5'-Phosphoribosylglycinamide <=> ADP + Orthophosphate + 5'-Phosphoribosyl-N-formylglycinamide (R06974, EC 6.3.1.21). Catalysed by phosphoribosylglycinamide formyltransferase 2: purT (SR900_10530).
4. 5'-Phosphoribosyl-N-formylglycinamide <=> 2-(Formamido)-N1-(5'-phosphoribosyl)acetamidine. ATP + 5'-Phosphoribosyl-N-formylglycinamide + L-Glutamine + H2O <=> ADP + Orthophosphate + 2-(Formamido)-N1-(5'-phosphoribosyl)acetamidine + L-Glutamate (R04463, EC 6.3.5.3). Catalysed by phosphoribosylformylglycinamidine synthase: purL (SR900_10580).
5. 2-(Formamido)-N1-(5'-phosphoribosyl)acetamidine <=> Aminoimidazole ribotide. ATP + 2-(Formamido)-N1-(5'-phosphoribosyl)acetamidine <=> ADP + Orthophosphate + Aminoimidazole ribotide (R04208, EC 6.3.3.1). Catalysed by phosphoribosylformylglycinamidine cyclo-ligase: purM (SR900_09885).
6. Aminoimidazole ribotide <=> 5-Carboxyamino-1-(5-phospho-D-ribosyl)imidazole. ATP + Aminoimidazole ribotide + HCO3- <=> ADP + Orthophosphate + 5-Carboxyamino-1-(5-phospho-D-ribosyl)imidazole (R07404, EC 6.3.4.18). Catalysed by 5-(carboxyamino)imidazole ribonucleotide synthase: SR900_02990.
7. 5-Carboxyamino-1-(5-phospho-D-ribosyl)imidazole <=> 1-(5-Phospho-D-ribosyl)-5-amino-4-imidazolecarboxylate (R07405, EC 5.4.99.18). Catalysed by 5-(carboxyamino)imidazole ribonucleotide mutase: purE (SR900_02995).
8. 1-(5-Phospho-D-ribosyl)-5-amino-4-imidazolecarboxylate <=> 1-(5'-Phosphoribosyl)-5-amino-4-(N-succinocarboxamide)-imidazole. ATP + 1-(5-Phospho-D-ribosyl)-5-amino-4-imidazolecarboxylate + L-Aspartate <=> ADP + Orthophosphate + 1-(5'-Phosphoribosyl)-5-amino-4-(N-succinocarboxamide)-imidazole (R04591, EC 6.3.2.6). Catalysed by phosphoribosylaminoimidazole-succinocarboxamide synthase: SR900_03925.
9. 1-(5'-Phosphoribosyl)-5-amino-4-(N-succinocarboxamide)-imidazole <=> 1-(5'-Phosphoribosyl)-5-amino-4-imidazolecarboxamide. 1-(5'-Phosphoribosyl)-5-amino-4-(N-succinocarboxamide)-imidazole <=> Fumarate + 1-(5'-Phosphoribosyl)-5-amino-4-imidazolecarboxamide (R04559, EC 4.3.2.2). Catalysed by adenylosuccinate lyase: purB (SR900_09320).
10. 1-(5'-Phosphoribosyl)-5-amino-4-imidazolecarboxamide <=> 1-(5'-Phosphoribosyl)-5-formamido-4-imidazolecarboxamide. 10-Formyltetrahydrofolate + 1-(5'-Phosphoribosyl)-5-amino-4-imidazolecarboxamide <=> Tetrahydrofolate + 1-(5'-Phosphoribosyl)-5-formamido-4-imidazolecarboxamide (R04560, EC 2.1.2.3). Catalysed by phosphoribosylaminoimidazolecarboxamide formyltransferase / IMP cyclohydrolase: purH (SR900_00830).
11. 1-(5'-Phosphoribosyl)-5-formamido-4-imidazolecarboxamide <=> IMP. IMP + H2O <=> 1-(5'-Phosphoribosyl)-5-formamido-4-imidazolecarboxamide (R01127, EC 3.5.4.10). Catalysed by phosphoribosylaminoimidazolecarboxamide formyltransferase / IMP cyclohydrolase: purH.

Reaction sequence 5:
1. Acetyl-CoA + Oxaloacetate <=> Citrate. Citrate + CoA <=> Acetyl-CoA + H2O + Oxaloacetate (R00351, EC 2.3.3.1, 2.3.3.5). Catalysed by citrate synthase: gltA (SR900_06980); 2-methylcitrate synthase: prpC (SR900_06600).
2. Citrate <=> Isocitrate. Citrate <=> cis-Aconitate + H2O (R01325, EC 4.2.1.3). Catalysed by aconitate hydratase: acnA (SR900_03930); aconitate hydratase 2 / 2-methylisocitrate dehydratase: acnB (SR900_09305). Then: Isocitrate <=> cis-Aconitate + H2O (R01900, EC 4.2.1.3). Catalysed by aconitate hydratase: acnA; aconitate hydratase 2 / 2-methylisocitrate dehydratase: acnB. Alternatively: Citrate <=> Isocitrate (R01324, EC 4.2.1.3). Catalysed by aconitate hydratase: acnA; aconitate hydratase 2 / 2-methylisocitrate dehydratase: acnB.
3. Isocitrate <=> 2-Oxoglutarate. Isocitrate + NADP+ <=> Oxalosuccinate + NADPH + H+ (R01899, EC 1.1.1.42). Catalysed by isocitrate dehydrogenase: SR900_09025. Then: Oxalosuccinate <=> 2-Oxoglutarate + CO2 (R00268, EC 1.1.1.42). Catalysed by isocitrate dehydrogenase: SR900_09025. Alternatively: Isocitrate + NADP+ <=> 2-Oxoglutarate + CO2 + NADPH + H+ (R00267, EC 1.1.1.42). Catalysed by isocitrate dehydrogenase: SR900_09025.
4. 2-Oxoglutarate + Enzyme N6-(lipoyl)lysine => [Dihydrolipoyllysine-residue succinyltransferase] S-succinyldihydrolipoyllysine. 2-Oxoglutarate + Thiamin diphosphate <=> 3-Carboxy-1-hydroxypropyl-ThPP + CO2 (R00621, EC 1.2.4.2). Catalysed by 2-oxoglutarate dehydrogenase E1 component: SR900_07005. Then: 3-Carboxy-1-hydroxypropyl-ThPP + Enzyme N6-(lipoyl)lysine <=> [Dihydrolipoyllysine-residue succinyltransferase] S-succinyldihydrolipoyllysine + Thiamin diphosphate (R03316, EC 1.2.4.2). Catalysed by 2-oxoglutarate dehydrogenase E1 component: SR900_07005. Alternatively: 2-Oxoglutarate + Enzyme N6-(lipoyl)lysine <=> [Dihydrolipoyllysine-residue succinyltransferase] S-succinyldihydrolipoyllysine + CO2 (R01700, EC 1.2.4.2). Catalysed by 2-oxoglutarate dehydrogenase E1 component: SR900_07005.
5. [Dihydrolipoyllysine-residue succinyltransferase] S-succinyldihydrolipoyllysine => Succinyl-CoA + Enzyme N6-(dihydrolipoyl)lysine. Succinyl-CoA + Enzyme N6-(dihydrolipoyl)lysine <=> CoA + [Dihydrolipoyllysine-residue succinyltransferase] S-succinyldihydrolipoyllysine (R02570, EC 2.3.1.61). Catalysed by 2-oxoglutarate dehydrogenase E2 component (dihydrolipoamide succinyltransferase): odhB (SR900_07010).
6. Enzyme N6-(dihydrolipoyl)lysine <=> Enzyme N6-(lipoyl)lysine. Enzyme N6-(dihydrolipoyl)lysine + NAD+ <=> Enzyme N6-(lipoyl)lysine + NADH + H+ (R07618, EC 1.8.1.4). Catalysed by dihydrolipoyl dehydrogenase: lpdA (SR900_11060).
7. Succinyl-CoA <=> Succinate. ATP + Succinate + CoA <=> ADP + Orthophosphate + Succinyl-CoA (R00405, EC 6.2.1.5). Catalysed by succinyl-CoA synthetase alpha subunit: sucD (SR900_07020); succinyl-CoA synthetase beta subunit: sucC (SR900_07015).
8. Succinate <=> Fumarate. Quinone + Succinate <=> Hydroquinone + Fumarate (R02164, EC 1.3.5.1). Catalysed by succinate dehydrogenase flavoprotein subunit: sdhA (SR900_06995); succinate dehydrogenase iron-sulfur subunit: SR900_07000; succinate dehydrogenase cytochrome b subunit: sdhC (SR900_06985); succinate dehydrogenase membrane anchor subunit: sdhD (SR900_06990).
9. Fumarate <=> (S)-Malate. (S)-Malate <=> Fumarate + H2O (R01082, EC 4.2.1.2). Catalysed by fumarate hydratase, class I: SR900_06590; fumarate hydratase, class II: SR900_05900.
10. (S)-Malate <=> Oxaloacetate. (S)-Malate + NAD+ <=> Oxaloacetate + NADH + H+ (R00342, EC 1.1.1.37). Catalysed by malate dehydrogenase: SR900_02765.

Reaction sequence 6:
1. L-Aspartate <=> 4-Phospho-L-aspartate. ATP + L-Aspartate <=> ADP + 4-Phospho-L-aspartate (R00480, EC 2.7.2.4). Catalysed by aspartate kinase: SR900_04185; bifunctional aspartokinase / homoserine dehydrogenase 2: metL (SR900_09505); bifunctional diaminopimelate decarboxylase / aspartate kinase: SR900_05705.
2. 4-Phospho-L-aspartate <=> L-Aspartate 4-semialdehyde. L-Aspartate 4-semialdehyde + Orthophosphate + NADP+ <=> 4-Phospho-L-aspartate + NADPH + H+ (R02291, EC 1.2.1.11). Catalysed by aspartate-semialdehyde dehydrogenase: SR900_07290.
3. L-Aspartate 4-semialdehyde <=> (2S,4S)-4-Hydroxy-2,3,4,5-tetrahydrodipicolinate. L-Aspartate 4-semialdehyde + Pyruvate <=> (2S,4S)-4-Hydroxy-2,3,4,5-tetrahydrodipicolinate + H2O (R10147, EC 4.3.3.7). Catalysed by 4-hydroxy-tetrahydrodipicolinate synthase: dapA (SR900_09585).
4. (2S,4S)-4-Hydroxy-2,3,4,5-tetrahydrodipicolinate <=> 2,3,4,5-Tetrahydrodipicolinate. 2,3,4,5-Tetrahydrodipicolinate + NAD+ + H2O <=> (2S,4S)-4-Hydroxy-2,3,4,5-tetrahydrodipicolinate + NADH + H+ (R04198, EC 1.17.1.8). Catalysed by 4-hydroxy-tetrahydrodipicolinate reductase: dapB (SR900_03010). Alternatively: 2,3,4,5-Tetrahydrodipicolinate + NADP+ + H2O <=> (2S,4S)-4-Hydroxy-2,3,4,5-tetrahydrodipicolinate + NADPH + H+ (R04199, EC 1.17.1.8). Catalysed by 4-hydroxy-tetrahydrodipicolinate reductase: dapB.
5. 2,3,4,5-Tetrahydrodipicolinate <=> N-Succinyl-2-L-amino-6-oxoheptanedioate. Succinyl-CoA + 2,3,4,5-Tetrahydrodipicolinate + H2O <=> CoA + N-Succinyl-2-L-amino-6-oxoheptanedioate (R04365, EC 2.3.1.117). Catalysed by 2,3,4,5-tetrahydropyridine-2,6-dicarboxylate N-succinyltransferase: dapD (SR900_05275).
6. N-Succinyl-2-L-amino-6-oxoheptanedioate <=> N-Succinyl-LL-2,6-diaminoheptanedioate. N-Succinyl-LL-2,6-diaminoheptanedioate + 2-Oxoglutarate <=> N-Succinyl-2-L-amino-6-oxoheptanedioate + L-Glutamate (R04475, EC 2.6.1.17). Catalysed by acetylornithine/N-succinyldiaminopimelate aminotransferase: SR900_10695.
7. N-Succinyl-LL-2,6-diaminoheptanedioate <=> LL-2,6-Diaminoheptanedioate. N-Succinyl-LL-2,6-diaminoheptanedioate + H2O <=> Succinate + LL-2,6-Diaminoheptanedioate (R02734, EC 3.5.1.18). Catalysed by succinyl-diaminopimelate desuccinylase: dapE (SR900_05265), dapE (SR900_05505).
8. LL-2,6-Diaminoheptanedioate <=> meso-2,6-Diaminoheptanedioate (R02735, EC 5.1.1.7). Catalysed by diaminopimelate epimerase: dapF (SR900_01225).
9. meso-2,6-Diaminoheptanedioate <=> L-Lysine. meso-2,6-Diaminoheptanedioate <=> L-Lysine + CO2 (R00451, EC 4.1.1.20). Catalysed by diaminopimelate decarboxylase: SR900_01355; bifunctional diaminopimelate decarboxylase / aspartate kinase: SR900_05705.

Reaction sequence 7:
1. L-Glutamate <=> L-Glutamyl-tRNA(Glu). tRNA(Glu) + L-Glutamate + ATP <=> L-Glutamyl-tRNA(Glu) + Diphosphate + AMP (R05578, EC 6.1.1.17). Catalysed by glutamyl-tRNA synthetase: gltX (SR900_07355).
2. L-Glutamyl-tRNA(Glu) <=> (S)-4-Amino-5-oxopentanoate. L-Glutamyl-tRNA(Glu) + NADPH + H+ <=> (S)-4-Amino-5-oxopentanoate + tRNA(Glu) + NADP+ (R04109, EC 1.2.1.70). Catalysed by glutamyl-tRNA reductase: hemA (SR900_11480).
3. (S)-4-Amino-5-oxopentanoate <=> 5-Aminolevulinate. 5-Aminolevulinate <=> (S)-4-Amino-5-oxopentanoate (R02272, EC 5.4.3.8). Catalysed by glutamate-1-semialdehyde 2,1-aminomutase: hemL (SR900_00135).
4. 5-Aminolevulinate <=> Porphobilinogen. 2 5-Aminolevulinate <=> Porphobilinogen + 2 H2O (R00036, EC 4.2.1.24). Catalysed by porphobilinogen synthase: hemB (SR900_01995).
5. Porphobilinogen <=> Hydroxymethylbilane. 4 Porphobilinogen + H2O <=> Hydroxymethylbilane + 4 Ammonia (R00084, EC 2.5.1.61). Catalysed by hydroxymethylbilane synthase: hemC (SR900_01255).
6. Hydroxymethylbilane <=> Uroporphyrinogen III. Hydroxymethylbilane <=> Uroporphyrinogen III + H2O (R03165, EC 4.2.1.75). Catalysed by uroporphyrinogen-III synthase: SR900_01260.
7. Uroporphyrinogen III <=> Coproporphyrinogen III. Uroporphyrinogen III <=> Coproporphyrinogen III + 4 CO2 (R03197, EC 4.1.1.37). Catalysed by uroporphyrinogen decarboxylase: hemE (SR900_03765).
8. Coproporphyrinogen III <=> Protoporphyrinogen IX. Coproporphyrinogen III + Oxygen <=> Protoporphyrinogen IX + 2 CO2 + 2 H2O (R03220, EC 1.3.3.3). Catalysed by coproporphyrinogen III oxidase: hemF (SR900_01990). Alternatively: Coproporphyrinogen III + 2 S-Adenosyl-L-methionine <=> Protoporphyrinogen IX + 2 CO2 + 2 L-Methionine + 2 5'-Deoxyadenosine (R06895, EC 1.3.98.3). Catalysed by oxygen-independent coproporphyrinogen III oxidase: hemN (SR900_11880).

Name of this pathway: Metabolic pathways - Kangiella aquimarina
KEGG pathway kam01100
Class: Pathway map
